One subsystem of lane122s000540_bin.2.p (franciscozorrilla/soil_auxo), a genome-scale metabolic model of an organism or community that the file does not name: 11 reactions and 12 genes.
The model file names no subsystems; reactions are grouped by the subsystem or pathway that their identifiers have in BiGG, VMH, KEGG or MetaCyc, so a group may be only a fragment of its pathway.

reaction | equation | compartment | EC | gene rule | PMID
D-serine dehydrogenase | Nicotinamide adenine dinucleotide phosphate + D-Serine <-> 2-Aminomalonate semialdehyde + H+ + Nicotinamide adenine dinucleotide phosphate - reduced | cytosol | - | NODE_2_length_1045098_cov_75_010510_377 | -
L-serine dehydrogenase | Nicotinamide adenine dinucleotide phosphate + L-Serine <-> 2-Aminomalonate semialdehyde + H+ + Nicotinamide adenine dinucleotide phosphate - reduced | cytosol | 1.1.1.276 | NODE_2_length_1045098_cov_75_010510_377 | -
Phosphoglycerate dehydrogenase | 3-Phospho-D-glycerate + Nicotinamide adenine dinucleotide -> 3-Phosphohydroxypyruvate + H+ + Nicotinamide adenine dinucleotide - reduced | cytosol | 1.1.1.95 | NODE_2_length_1045098_cov_75_010510_23 or NODE_2_length_1045098_cov_75_010510_304 | -
Phosphoserine transaminase | 3-Phosphohydroxypyruvate + L-Glutamate -> 2-Oxoglutarate + O-Phospho-L-serine | cytosol | 2.6.1.52 | NODE_1_length_1058893_cov_77_315366_924 | -
Phosphoserine phosphatase (L-serine) | H2O + O-Phospho-L-serine -> Phosphate + L-Serine | cytosol | 3.1.3.3 | NODE_4_length_438436_cov_103_358991_101 | -
Glycine hydroxymethyltransferase, reversible | L-Serine + 5,6,7,8-Tetrahydrofolate <-> Glycine + H2O + 5,10-Methylenetetrahydrofolate | cytosol | 2.1.2.1 | NODE_3_length_989594_cov_103_351941_381 | -
Glycine C-acetyltransferase | Acetyl-CoA + Glycine <-> L-2-Amino-3-oxobutanoate + Coenzyme A | cytosol | 2.3.1.29, 2.3.1.37 | NODE_1_length_1058893_cov_77_315366_200 | -
L-serine deaminase | L-Serine -> Ammonium + Pyruvate | cytosol | 4.3.1.15, 4.3.1.17, 4.3.1.19 | NODE_1_length_1058893_cov_77_315366_312 and NODE_1_length_1058893_cov_77_315366_313 | -
Sarcosine oxidase | H2O + O2 + Sarcosine -> Formaldehyde + Glycine + Hydrogen peroxide | cytosol | 1.5.3.1 | NODE_1_length_1058893_cov_77_315366_757 | -
D-serine deaminase | D-Serine -> Ammonium + Pyruvate | cytosol | 4.3.1.18 | NODE_2_length_1045098_cov_75_010510_376 | -
L-threonine dehydrogenase | Nicotinamide adenine dinucleotide + L-Threonine -> L-2-Amino-3-oxobutanoate + H+ + Nicotinamide adenine dinucleotide - reduced | cytosol | 1.1.1.103 | NODE_1_length_1058893_cov_77_315366_201 | -

Subsystem: Glycine and Serine Metabolism